One subsystem of KBase model GCF_000025705.1, a genome-scale metabolic model of Sideroxydans lithotrophicus ES-1: 3 reactions and 5 genes.
The model file names no subsystems; reactions are grouped by the subsystem or pathway that their identifiers have in BiGG, VMH, KEGG or MetaCyc, so a group may be only a fragment of its pathway.

1. fumarate reductase, EC 1.3.99.1
   Fumarate + 2-Demethylmenaquinol 8 ⇌ Succinate + 2-Demethylmenaquinone 8  (cytosol)
   Genes: SLIT_RS09205 or (SLIT_RS09210 and SLIT_RS09215) or (SLIT_RS09205 and SLIT_RS09200)

2. fumarate reductase, EC 1.3.99.1
   Fumarate + Menaquinol 8 ⇌ Succinate + Menaquinone 8  (cytosol)
   Genes: SLIT_RS09205 or (SLIT_RS09210 and SLIT_RS09215) or (SLIT_RS09205 and SLIT_RS09200)

3. Malate dehydrogenase (menaquinone 8 as acceptor), EC 1.1.99.16
   L-Malate + Menaquinone 8 → Oxaloacetate + Menaquinol 8  (cytosol)
   Genes: SLIT_RS02220

Genes: SLIT_RS09205, SLIT_RS09210, SLIT_RS09215, SLIT_RS09200, SLIT_RS02220

Subsystem: Citric Acid Cycle